Prokaryote_Universal (emmamglass/reconstructor): yatein biosynthesis II
Organism: an organism or community that the file does not name
4 reactions.
The model file names no subsystems; reactions are grouped by the subsystem or pathway that their identifiers have in BiGG, VMH, KEGG or MetaCyc, so a group may be only a fragment of its pathway.

- NADPH + O2 + H+ + Matairesinol -> H2O + NADP + (-)-thujaplicatin in the cytosol. matairesinol hydroxylase, no gene assigned.
- S-Adenosyl-L-methionine + (-)-thujaplicatin <-> S-Adenosyl-homocysteine + H+ + 5-O-methylthujaplicatin in the cytosol. rxn47161_c (EC 2.1.1.M19), no gene assigned.
- S-Adenosyl-L-methionine + 5-O-methylthujaplicatin <-> S-Adenosyl-homocysteine + H+ + O4,O5--dimethylthujaplicatin in the cytosol. 5-O-methylthujaplicatin O-methyltransferase, no gene assigned.
- NADPH + O2 + H+ + O4,O5--dimethylthujaplicatin -> 2 H2O + NADP + Dihydroanhydropodorhizol in the cytosol. yatein synthase, no gene assigned.